Tyrosine metabolism in Staphylococcus aureus subsp aureus CIG1165
Subsystem of AGORA2 Staphylococcus aureus subsp aureus CIG1165, a genome-scale metabolic model of Staphylococcus aureus subsp aureus CIG1165, version 2.01. It holds 3 reactions and 6 genes.

reaction | equation | compartment | EC | gene rule | PMID
prephenate dehydrogenase | Nicotinamide adenine dinucleotide + Prephenate => 3-(4-hydroxyphenyl)pyruvate + Carbon dioxide + Nicotinamide adenine dinucleotide - reduced | cytosol | 1.3.1.12 | 931434.3.1831_15.peg | -
Tyrosine Transaminase | 2-Oxoglutarate + L-tyrosine <=> 3-(4-hydroxyphenyl)pyruvate + L-glutamate | cytosol | 2.6.1.1, 2.6.1.5, 2.6.1.57, 2.6.1.9 | 931434.3.1188_17.peg or 931434.3.2506_21.peg or 931434.3.2665_21.peg or 931434.3.640_21.peg | -
PrephenateNADP+ oxidoreductase(decarboxylating) | Nicotinamide adenine dinucleotide phosphate + Prephenate => 3-(4-hydroxyphenyl)pyruvate + Carbon dioxide + Nicotinamide adenine dinucleotide phosphate - reduced | cytosol | 1.3.1.13 | DH41_RS13435 | -